One subsystem of OptFlux repository model STM_v1.0, a genome-scale metabolic model of Salmonella enterica subsp. enterica serovar Typhimurium str. LT2: 5 reactions and 5 genes.

1. L,D-transpeptidase
   Braun lipoprotein + two-linked-disacharide-pentapeptide-murein-units-uncrosslinked-middle-of-chain -> D-Alanine + Braun lipoprotein conjugated with murein  (periplasm)
   Genes: ybiS or ycfS or ynhG

2. Glyceryl Transferase - murein
   Phosphatidylglycerol-dihexadecanoyl-n-C160 + Braun prolipoprotein -> 2-Acyl-sn-glycero-3-phosphoglycerol-n-C160 + Glyceryl Braun prolipoprotein  (cytosol)
   Genes: lgt

3. O-acyl Transferase - murein
   phosphatidylethanolamine-dihexadecanoyl-n-C160 + Glyceryl Braun prolipoprotein -> 2-Acyl-sn-glycero-3-phosphoethanolamine-n-C160 + Diglyceride Braun prolipoprotein  (cytosol)

4. lpp signal peptidase - murein
   H2O [cytosol] + Diglyceride Braun prolipoprotein [cytosol] -> Braun apolipoprotein [periplasm] + Braun lipoprotein signal peptide [periplasm]
   Genes: lspA

5. O-acyl Transferase - murein
   Phosphatidylglycerol-dihexadecanoyl-n-C160 + Glyceryl Braun prolipoprotein -> 2-Acyl-sn-glycero-3-phosphoglycerol-n-C160 + Diglyceride Braun prolipoprotein  (cytosol)

Genes: ybiS, ycfS, ynhG, lspA, lgt

Subsystem: Murein lpp biosynthesis